Pathway: Teichoic acid biosynthesis - Treponema pallidum subsp. pallidum Sea 81-4
KEGG pathway tpas00552
Organism: Treponema pallidum subsp. pallidum Sea 81-4 (Prokaryotes > Bacteria > Spirochaetota > Treponema)
The steps and any description are KEGG's general ones. This genome's genes are matched to them by orthology.
Only part of this genome's gene assignments is listed here.
Class: Metabolism > Glycan biosynthesis and metabolism

Reactions:
- N-Acetyl-alpha-D-glucosaminyl-diphospho-ditrans,octacis-undecaprenol + UDP-N-acetyl-D-mannosamine => N-Acetyl-beta-D-mannosaminyl-(1->4)-N-acetyl-alpha-D-glucosaminyl-diphospho-ditrans,octacis-undecaprenol. UDP-N-acetyl-D-mannosamine + N-Acetyl-alpha-D-glucosaminyl-diphospho-ditrans,octacis-undecaprenol <=> N-Acetyl-beta-D-mannosaminyl-(1->4)-N-acetyl-alpha-D-glucosaminyl-diphospho-ditrans,octacis-undecaprenol + UDP (R06129, EC 2.4.1.187). Catalysed by N-acetylglucosaminyldiphosphoundecaprenol N-acetyl-beta-D-mannosaminyltransferase: TPSea814_000275.
